Escherichia_coli_O85:H1_strain_03-3638_SEED_model (emmamglass/reconstructor): Ascorbate and aldarate metabolism
Organism: Escherichia coli O85:H1
7 reactions and 6 genes.
The model file names no subsystems; reactions are grouped by the subsystem or pathway that their identifiers have in BiGG, VMH, KEGG or MetaCyc, so a group may be only a fragment of its pathway.

1. galactarate hydro lyase 5 dehydro 4 deoxy D glucarate forming (rxn03887_c0), EC 4.2.1.42
   D-Mucic acid → H2O + 5-Dehydro-4-deoxy-D-glucarate  (cytosol_0)
   Genes: fig|2848143.3.peg.3602 or fig|2848143.3.peg.2859

2. 5-Dehydro-4-deoxy-D-glucarate tartronate-semialdehyde-lyase (rxn01990_c0), EC 4.1.2.20
   5-Dehydro-4-deoxy-D-glucarate ⇌ Pyruvate + Tartronate semialdehyde  (cytosol_0)
   Genes: fig|2848143.3.peg.3605

3. rxn02346 (rxn02346_c0), EC 4.1.2.20
   Pyruvate + Tartronate semialdehyde ⇌ 2-Dehydro-3-deoxy-D-glucarate  (cytosol_0)
   Genes: fig|2848143.3.peg.3605

4. D-glucarate hydro-lyase (rxn07845_c0), EC 4.2.1.40
   D-Glucarate → H2O + 2-Dehydro-3-deoxy-D-glucarate  (cytosol_0)
   Genes: fig|2848143.3.peg.3989

5. D-Glucarate hydro-lyase (rxn01989_c0), EC 4.2.1.40
   D-Glucarate → H2O + 5-Dehydro-4-deoxy-D-glucarate  (cytosol_0)
   Genes: fig|2848143.3.peg.3989

6. rxn07493 (rxn07493_c0), EC 2.7.7.-, 2.7.7.69
   Phosphate + H+ + GDP-L-galactose ⇌ GDP + L-Galactose 1-phosphate  (cytosol_0)
   Genes: fig|2848143.3.peg.3670

7. 2-Dehydro-3-deoxy-L-arabinonate hydro-lyase (rxn01633_c0), EC 4.2.1.141, 4.2.1.43
   2-Dehydro-3-deoxy-L-pentonate → H2O + 2,5-Dioxopentanoate  (cytosol_0)
   Genes: fig|2848143.3.peg.4729

Genes: fig|2848143.3.peg.3602, fig|2848143.3.peg.2859, fig|2848143.3.peg.3989, fig|2848143.3.peg.3605, fig|2848143.3.peg.3670, fig|2848143.3.peg.4729